Path2Models BMID000000141166: Purine metabolism
Organism: Helicobacter pylori (strain SJM180)
63 reactions and 60 genes.
The model assigns no subsystems; reactions are grouped by the KEGG pathway of their KEGG reaction, so a group may be only a fragment of its pathway. Arrows are two-way because the pipeline did not curate directions.

1. ATP:D-ribose-5-phosphate diphosphotransferase, EC 2.7.6.1
   H(+) + AMP + 5-phosphoribosyl diphosphate <-> ATP + D-ribose 5-phosphate  (intracellular)
   Genes: HPSJM_03760 or MetaCyc_GH29_742_MONOMER
   KEGG R01049

2. D-Ribose 1,5-phosphomutase, EC 5.4.2.2, 5.4.2.7
   alpha-D-ribose 1-phosphate(2-) <-> D-ribose 5-phosphate  (intracellular)
   Genes: HPSJM_05880 or HPSJM_06375 or MetaCyc_GH29_1158_MONOMER
   KEGG R01057

3. 5-Phospho-D-ribosylamine:glycine ligase (ADP-forming), EC 6.3.4.13
   H(+) + N(1)-(5-phospho-D-ribosyl)glycinamide(1-) + ADP + phosphate <-> glycine + ATP + 5-phosphonato-D-ribosylaminium(1-)  (intracellular)
   Genes: HPSJM_06080 or MetaCyc_GH29_1206_MONOMER
   KEGG R04144

4. 1-(5'-Phosphoribosyl)-5-amino-4-(N-succinocarboxamide)-imidazole AMP-lyase, EC 4.3.2.2
   (2S)-2-[5-amino-1-(5-O-phosphonato-beta-D-ribosyl)imidazole-4-carboxamido]succinate <-> 5-amino-1-(5-phospho-D-ribosyl)imidazole-4-carboxamide(2-) + fumarate(2-)  (intracellular)
   Genes: HPSJM_05500 or MetaCyc_GH29_1083_MONOMER
   KEGG R04559

5. 1-(5'-Phosphoribosyl)-5-amino-4-imidazolecarboxamide:pyrophosphate phosphoribosyltransferase, EC 2.4.2.7
   5-phosphoribosyl diphosphate + 5-amino-4-imidazolecarboxyamide <-> diphosphate(3-) + 5-amino-1-(5-phospho-D-ribosyl)imidazole-4-carboxamide(2-)  (intracellular)
   Genes: HPSJM_02895
   KEGG R04378

6. ATP:polynucleotide adenylyltransferase, EC 2.7.7.19, 2.7.7.48, 2.7.7.6
   ATP + A 3'-phosphopolynucleotide <-> diphosphate(3-) + A 3'-phosphopolynucleotide  (intracellular)
   Genes: HPSJM_03935 or HPSJM_05985 or HPSJM_06485
   KEGG R00435

7. polyribonucleotide:phosphate adenylyltransferase, EC 2.7.7.8
   A 3'-phosphopolynucleotide + phosphate <-> A 3'-phosphopolynucleotide + ADP  (intracellular)
   Genes: HPSJM_06060
   KEGG R00437

8. polyribonucleotide:phosphate guanylyltransferase, EC 2.7.7.8
   A 3'-phosphopolynucleotide + phosphate <-> GDP(2-) + A 3'-phosphopolynucleotide  (intracellular)
   Genes: HPSJM_06060
   KEGG R00439

9. GTP:RNA guanylyltransferase (DNA-directed), EC 2.7.7.48, 2.7.7.6
   A 3'-phosphopolynucleotide + GTP <-> diphosphate(3-) + A 3'-phosphopolynucleotide  (intracellular)
   Genes: HPSJM_03935 or HPSJM_05985 or HPSJM_06485
   KEGG R00441

10. Deoxyadenosine 5'-triphosphate:DNA deoxynucleotidyltransferase (DNA-directed), EC 2.7.7.7
   diphosphate(3-) + DNA <-> dATP + DNA  (intracellular)
   Genes: HPSJM_02245 or HPSJM_02505 or HPSJM_03625 or HPSJM_06145 or HPSJM_06235 or HPSJM_07420 or HPSJM_07495 or HPSJM_07920
   KEGG R00375

11. ATP:dADP phosphotransferase, EC 2.7.4.6
   ATP + dADP <-> dATP + ADP  (intracellular)
   Genes: HPSJM_01075 or MetaCyc_GH29_209_MONOMER
   KEGG R01137

12. dATP:pyruvate 2-O-phosphotransferase, EC 2.7.1.40
   pyruvate + dATP <-> H(+) + dADP + phosphoenolpyruvate  (intracellular)
   Genes: HPSJM_01075
   KEGG R01138

13. 2'-Deoxyadenosine 5'-diphosphate:oxidized-thioredoxin 2'-oxidoreductase, EC 1.17.4.1
   thioredoxin + ADP <-> thioredoxin disulfide + H2O + dADP  (intracellular)
   Genes: HPSJM_03460 or HPSJM_05375 or MetaCyc_GH29_684_MONOMER or MetaCyc_GH29_1058_MONOMER
   KEGG R02017

14. ATP:dAMP phosphotransferase, EC 2.7.4.11, 2.7.4.3
   dADP + ADP <-> ATP + dAMP  (intracellular)
   Genes: HPSJM_03130
   KEGG R01547

15. 2'-Deoxyadenosine 5'-monophosphate phosphohydrolase, EC 3.1.3.5
   H2O + dAMP <-> 2'-deoxyadenosine + phosphate  (intracellular)
   Genes: HPSJM_04735
   KEGG R02088

16. Deoxyadenosine:orthophosphate ribosyltransferase, EC 2.4.2.1, 2.4.2.4
   adenine + 2-deoxy-alpha-D-ribose 1-phosphate(2-) <-> 2'-deoxyadenosine + phosphate  (intracellular)
   Genes: HPSJM_05875 or MetaCyc_GH29_1157_MONOMER or MetaCyc_GH29_1545_MONOMER
   KEGG R02557

17. ATP:deoxyadenosine 5'-phosphotransferase, EC 2.7.1.74, 2.7.1.76
   H(+) + dAMP + ADP <-> ATP + 2'-deoxyadenosine  (intracellular)
   Genes: HPSJM_04735
   KEGG R02089

18. Deoxyadenosine aminohydrolase, EC 3.5.4.17, 3.5.4.4
   H(+) + H2O + 2'-deoxyadenosine <-> NH4(+) + 2'-deoxyinosine  (intracellular)
   KEGG R02556

19. Deoxyinosine:orthophosphate ribosyltransferase, EC 2.4.2.1, 2.4.2.4
   hypoxanthine + 2-deoxy-alpha-D-ribose 1-phosphate(2-) <-> phosphate + 2'-deoxyinosine  (intracellular)
   Genes: HPSJM_05875
   KEGG R02748

20. inosine-5'-phosphate:NADP+ oxidoreductase (aminating), EC 1.6.6.8, 1.7.1.7
   2 H(+) + GMP(3-) + NADPH <-> IMP(2-) + NH4(+) + NADP(+)  (intracellular)
   Genes: HPSJM_04340 or MetaCyc_GH29_857_MONOMER
   KEGG R01134

21. IMP:L-aspartate ligase (GDP-forming), EC 6.3.4.4
   H(+) + IMP(2-) + L-aspartate(1-) + GTP <-> 2 H(+) + GDP(2-) + N(6)-(1,2-dicarboxylatoethyl)-AMP(4-) + phosphate  (intracellular)
   Genes: HPSJM_01400 or MetaCyc_GH29_273_MONOMER
   KEGG R01135

22. N6-(1,2-dicarboxyethyl)AMP AMP-lyase (fumarate-forming), EC 4.3.2.2
   AMP + fumarate(2-) <-> N(6)-(1,2-dicarboxylatoethyl)-AMP(4-)  (intracellular)
   Genes: HPSJM_05500 or MetaCyc_GH29_1083_MONOMER
   KEGG R01083

23. 2'-Deoxyguanosine 5'-diphosphate:oxidized-thioredoxin 2'-oxidoreductase, EC 1.17.4.1
   thioredoxin + GDP(2-) <-> thioredoxin disulfide + H2O + dGDP  (intracellular)
   Genes: HPSJM_03460 or HPSJM_05375
   KEGG R02019

24. ATP:dGMP phosphotransferase, EC 2.7.4.12, 2.7.4.8
   dGDP + ADP <-> ATP + dGMP(2-)  (intracellular)
   Genes: HPSJM_01720
   KEGG R02090

25. 2'-Deoxyguanosine 5'-monophosphate phosphohydrolase, EC 3.1.3.2, 3.1.3.31, 3.1.3.5, 3.1.3.6, 3.6.1.11
   H2O + dGMP(2-) <-> 2'-deoxyguanosine + phosphate  (intracellular)
   Genes: HPSJM_04735
   KEGG R01968

26. Deoxyguanosine:orthophosphate ribosyltransferase, EC 2.4.2.1, 2.4.2.4
   guanine + 2-deoxy-alpha-D-ribose 1-phosphate(2-) <-> 2'-deoxyguanosine + phosphate  (intracellular)
   Genes: HPSJM_05875
   KEGG R01969

27. ATP:deoxyguanosine 5'-phosphotransferase, EC 2.7.1.113, 2.7.1.74
   H(+) + dGMP(2-) + ADP <-> ATP + 2'-deoxyguanosine  (intracellular)
   Genes: HPSJM_04735
   KEGG R01967

28. ATP:dGDP phosphotransferase, EC 2.7.4.6
   H(+) + ATP + dGDP <-> dGTP(3-) + ADP  (intracellular)
   Genes: HPSJM_01075 or MetaCyc_GH29_209_MONOMER
   KEGG R01857

29. Deoxyguanosine 5'-triphosphate:DNA deoxynucleotidyltransferase (DNA-directed), EC 2.7.7.7
   diphosphate(3-) + DNA <-> dGTP(3-) + DNA  (intracellular)
   Genes: HPSJM_02245 or HPSJM_02505 or HPSJM_03625 or HPSJM_06145 or HPSJM_06235 or HPSJM_07420 or HPSJM_07495 or HPSJM_07920
   KEGG R00376

30. dGTP:pyruvate 2-O-phosphotransferase, EC 2.7.1.40
   pyruvate + dGTP(3-) <-> H(+) + dGDP + phosphoenolpyruvate  (intracellular)
   Genes: HPSJM_01075
   KEGG R01858

31. ATP:pyruvate 2-O-phosphotransferase, EC 2.7.1.40
   pyruvate + ATP <-> H(+) + ADP + phosphoenolpyruvate  (intracellular)
   Genes: HPSJM_01075 or HPSJM_00660
   KEGG R00200

32. GTP:pyruvate 2-O-phosphotransferase, EC 2.7.1.40
   H(+) + pyruvate + GTP <-> H(+) + GDP(2-) + phosphoenolpyruvate  (intracellular)
   Genes: HPSJM_01075
   KEGG R00430

33. ATP:GMP phosphotransferase, EC 2.7.4.8
   H(+) + GMP(3-) + ATP <-> GDP(2-) + ADP  (intracellular)
   Genes: HPSJM_01720 or MetaCyc_GH29_337_MONOMER
   KEGG R00332

34. ATP:GDP phosphotransferase, EC 2.7.4.6, 2.7.4.8
   H(+) + GTP + ADP <-> ATP + GDP(2-)  (intracellular)
   Genes: HPSJM_01075
   KEGG R00330

35. guanosine-3',5'-bis(diphosphate) 3'-diphosphohydrolase, EC 3.1.7.2
   H(+) + guanosine 3',5'-bis(diphosphate) + H2O <-> diphosphate(3-) + GDP(2-)  (intracellular)
   Genes: MetaCyc_GH29_777_MONOMER
   KEGG R00336

36. GTP phosphohydrolase, EC 3.6.1.15, 3.6.1.3, 3.6.1.5, 3.6.5.-, 3.6.5.1, 3.6.5.2, 3.6.5.3, 3.6.5.4, 3.6.5.5, 3.6.5.6, 3.6.5.n1
   H(+) + H2O + GTP <-> H(+) + GDP(2-) + phosphate  (intracellular)
   Genes: MetaCyc_GH29_320_MONOMER or MetaCyc_GH29_1189_MONOMER
   KEGG R00335

37. AMP:diphosphate phospho-D-ribosyltransferase, EC 2.4.2.7, 2.4.2.8
   adenine + 5-phosphoribosyl diphosphate <-> diphosphate(3-) + AMP  (intracellular)
   Genes: HPSJM_02895 or MetaCyc_GH29_571_MONOMER
   KEGG R00190

38. Xanthosine-5'-phosphate:ammonia ligase (AMP-forming), EC 6.3.4.1, 6.3.5.2
   2 H(+) + diphosphate(3-) + GMP(3-) + AMP <-> NH4(+) + 5'-xanthylate(2-) + ATP  (intracellular)
   Genes: HPSJM_05135 or MetaCyc_GH29_1012_MONOMER
   KEGG R01230

39. Urea amidohydrolase, EC 3.5.1.5
   2 H(+) + urea + H2O <-> CO(2) + 2 NH4(+)  (intracellular)
   Genes: HPSJM_00415 or HPSJM_00420 or MetaCyc_GH29_79_MONOMER or MetaCyc_GH29_80_MONOMER
   KEGG R00131

40. Adenosine aminohydrolase, EC 3.5.4.4
   H(+) + H2O + adenosine <-> NH4(+) + inosine  (intracellular)
   KEGG R01560

41. Inosine 5'-monophosphate phosphohydrolase, EC 3.1.3.1, 3.1.3.31, 3.1.3.5
   inosine + phosphate <-> IMP(2-) + H2O  (intracellular)
   Genes: HPSJM_04735 or MetaCyc_GH29_934_MONOMER
   KEGG R01126

42. IMP:NAD+ oxidoreductase, EC 1.1.1.205
   H(+) + NADH(2-) + 5'-xanthylate(2-) <-> IMP(2-) + H2O + NAD(+)  (intracellular)
   Genes: HPSJM_04210 or MetaCyc_GH29_833_MONOMER
   KEGG R01130

43. inosine:phosphate alpha-D-ribosyltransferase, EC 2.4.2.1, 2.4.2.15, 2.4.2.44
   hypoxanthine + alpha-D-ribose 1-phosphate(2-) <-> inosine + phosphate  (intracellular)
   Genes: HPSJM_05875
   KEGG R01863

44. Xanthosine-5'-phosphate:L-glutamine amido-ligase (AMP-forming), EC 6.3.4.1, 6.3.5.2
   H2O + 5'-xanthylate(2-) + ATP + L-glutamine zwitterion <-> 2 H(+) + diphosphate(3-) + GMP(3-) + AMP + L-glutamate  (intracellular)
   Genes: HPSJM_05135 or MetaCyc_GH29_1012_MONOMER
   KEGG R01231

45. Guanosine 5'-monophosphate phosphohydrolase, EC 3.1.3.1, 3.1.3.2, 3.1.3.25, 3.1.3.31, 3.1.3.5, 3.1.3.6, 3.6.1.11
   guanosine + phosphate <-> GMP(3-) + H2O  (intracellular)
   Genes: HPSJM_04735 or MetaCyc_GH29_934_MONOMER
   KEGG R01227

46. GMP:diphosphate 5-phospho-alpha-D-ribosyltransferase, EC 2.4.2.22, 2.4.2.7, 2.4.2.8
   guanine + 5-phosphoribosyl diphosphate <-> diphosphate(3-) + GMP(3-)  (intracellular)
   Genes: HPSJM_03725 or HPSJM_02895
   KEGG R01229

47. XMP:pyrophosphate phosphoribosyltransferase, EC 2.4.2.22, 2.4.2.8
   9H-xanthine + 5-phosphoribosyl diphosphate <-> diphosphate(3-) + 5'-xanthylate(2-)  (intracellular)
   Genes: HPSJM_03725
   KEGG R02142

48. Xanthosine 5'-phosphate phosphohydrolase, EC 3.1.3.5
   H2O + 5'-xanthylate(2-) <-> xanthosine + phosphate  (intracellular)
   Genes: HPSJM_04735 or MetaCyc_GH29_934_MONOMER
   KEGG R02719

49. Xanthosine:orthophosphate ribosyltransferase, EC 2.4.2.-, 2.4.2.1
   9H-xanthine + alpha-D-ribose 1-phosphate(2-) <-> xanthosine + phosphate  (intracellular)
   Genes: HPSJM_05875 or MetaCyc_GH29_1157_MONOMER or MetaCyc_GH29_1545_MONOMER
   KEGG R02297

50. ATP:ADP phosphatransferase, EC 2.4.2.12, 2.7.4.6, 3.6.4.10
   ATP + ADP <-> ATP + ADP  (intracellular)
   Genes: HPSJM_01075
   KEGG R00124

51. ATP:AMP phosphotransferase, EC 2.7.4.3
   AMP + ATP <-> 2 ADP  (intracellular)
   Genes: HPSJM_03130 or MetaCyc_GH29_618_MONOMER
   KEGG R00127

52. ATP:IDP phosphotransferase, EC 2.7.4.6
   H(+) + ATP + IDP <-> ITP(3-) + ADP  (intracellular)
   Genes: HPSJM_01075
   KEGG R00722

53. guanosine 3'-diphosphate 5'-triphosphate 5'-phosphohydrolase, EC 3.6.1.11, 3.6.1.40
   2 H(+) + guanosine 3',5'-bis(diphosphate) + phosphate <-> H(+) + guanosine 3'-diphosphate 5'-triphosphate + H2O  (intracellular)
   Genes: HPSJM_01505 or MetaCyc_GH29_294_MONOMER
   KEGG R03409

54. ATP:GTP 3'-diphosphotransferase, EC 2.7.6.5
   H(+) + AMP + guanosine 3'-diphosphate 5'-triphosphate <-> ATP + GTP  (intracellular)
   Genes: HPSJM_03930 or MetaCyc_GH29_777_MONOMER
   KEGG R00429

55. 2',3'-Cyclic GMP 3'-nucleotidohydrolase, EC 3.1.4.16
   H2O + 2',3'-cyclic GMP <-> H(+) + 3'-GMP  (intracellular)
   Genes: HPSJM_00585
   KEGG R05135

56. 2',3'-Cyclic AMP 3'-nucleotidohydrolase, EC 3.1.4.16
   H2O + 2',3'-cyclic AMP <-> H(+) + 3'-AMP  (intracellular)
   Genes: HPSJM_00585
   KEGG R03537

57. ATP:dIDP phosphotransferase, EC 2.7.4.6
   dIDP + ATP <-> dITP + ADP  (intracellular)
   Genes: HPSJM_01075
   KEGG R03530

58. ATP:adenosine 5'-phosphotransferase, EC 2.7.1.20, 2.7.1.74
   H(+) + AMP + ADP <-> adenosine + ATP  (intracellular)
   Genes: HPSJM_04735
   KEGG R00185

59. Adenosine 5'-monophosphate phosphohydrolase, EC 3.1.3.1, 3.1.3.2, 3.1.3.31, 3.1.3.5, 3.1.3.6, 3.6.1.11, 3.6.1.5, 3.6.1.9
   adenosine + phosphate <-> AMP + H2O  (intracellular)
   Genes: HPSJM_04735 or MetaCyc_GH29_934_MONOMER
   KEGG R00183

60. Adenosine:phosphate alpha-D-ribosyltransferase, EC 2.4.2.1, 2.4.2.28
   adenosine + phosphate <-> adenine + alpha-D-ribose 1-phosphate(2-)  (intracellular)
   Genes: HPSJM_05875 or MetaCyc_GH29_1157_MONOMER or MetaCyc_GH29_1545_MONOMER
   KEGG R01561

61. Adenosine ribohydrolase, EC 3.2.2.1, 3.2.2.7, 3.2.2.8
   H2O + adenosine <-> adenine + beta-D-ribose  (intracellular)
   Genes: HPSJM_05875
   KEGG R01245

62. guanosine:phosphate alpha-D-ribosyltransferase, EC 2.4.2.1, 2.4.2.15
   guanine + alpha-D-ribose 1-phosphate(2-) <-> guanosine + phosphate  (intracellular)
   Genes: HPSJM_05875
   KEGG R02147

63. ATP phosphohydrolase, EC 3.6.3.6
   H2O + ATP <-> H(+) + ADP + phosphate  (intracellular)
   Genes: MetaCyc_GH29_1115_MONOMER
   KEGG R00086